Phycisphaera-mikurensis (paromita98/RECONSTRUCTION-OF-GENOME-SCALE-METABOLIC-MODEL): 4-aminobutanoate degradation V
Organism: Phycisphaera mikurensis
7 reactions and 1 gene.

1. L-Glutamate:NAD+ oxidoreductase (deaminating), EC 1.4.1.3
   H2O + NAD + L-Glutamate <-> H+ + NH3 + NADH + 2-Oxoglutarate  (cytosol)

2. beta-alanine:2-oxoglutarate aminotransferase, EC 2.6.1.120
   2-Oxoglutarate + beta-Alanine <-> L-Glutamate + 3-Oxopropanoate  (cytosol)
   Genes: NC_017080_1_3002684_3003970

3. Butanoyl-CoA:acetate CoA-transferase, EC 2.8.3.8
   Acetate + Butyryl-CoA <-> Acetyl-CoA + Butyrate  (cytosol)

4. Acetoacetyl-CoA:acetate CoA-transferase, EC 2.8.3.8
   Acetate + Acetoacetyl-CoA <-> Acetyl-CoA + Acetoacetate  (cytosol)

5. 3-hydroxy-5-oxohexanoyl-CoA:acetate CoA-transferase, EC 2.8.3.8
   H+ + Acetyl-CoA + 3-Hydroxy-5-oxohexanoate <-> Acetate + 3-Hydroxy-5-oxohexanoyl-CoA  (cytosol)

6. Acyl-CoA:acetate CoA-transferase, EC 2.8.3.8
   Acetate + Acyl-CoA -> H+ + Acetyl-CoA + Alkanate  (cytosol)

7. Acetyl-CoA:hexanoate-CoA transferase, EC 2.8.3.8
   Acetyl-CoA + Hexanoate <-> Acetate + Hexanoyl-CoA  (cytosol)